Cardiolipin Biosynthesis CL(20:2(11Z,14Z)/18:4(6Z,9Z,12Z,15Z)/18:2(9Z,12Z)/18:4(6Z,9Z,12Z,15Z)) (SMP0326033)

Organism: Mus musculus
Category: Metabolite Pathway / Metabolic

Summary
Cardiolipin (CL) is an important component of the inner mitochondrial membrane where it constitutes about 20% of the total lipid composition. It is essential for the optimal function of numerous enzymes that are involved in mitochondrial energy metabolism (Wikipedia). Cardiolipin biosynthesis occurs mainly in the mitochondria, but there also exists an alternative synthesis route for CDP-diacylglycerol that takes place in the endoplasmic reticulum. This second route may supplement this pathway. All membrane-localized enzymes are coloured dark green in the image. First, dihydroxyacetone phosphate (or glycerone phosphate) from glycolysis is used by the cytosolic enzyme glycerol-3-phosphate dehydrogenase [NAD(+)] to synthesize sn-glycerol 3-phosphate. Second, the mitochondrial outer membrane enzyme glycerol-3-phosphate acyltransferase esterifies an acyl-group to the sn-1 position of sn-glycerol 3-phosphate to form 1-acyl-sn-glycerol 3-phosphate (lysophosphatidic acid or LPA). Third, the enzyme 1-acyl-sn-glycerol-3-phosphate acyltransferase converts LPA into phosphatidic acid (PA or 1,2-diacyl-sn-glycerol 3-phosphate) by esterifying an acyl-group to the sn-2 position of the glycerol backbone. PA is then transferred to the inner mitochondrial membrane to continue cardiolipin synthesis. Fourth, magnesium-dependent phosphatidate cytidylyltransferase catalyzes the conversion of PA into CDP-diacylglycerol. Fifth, CDP-diacylglycerol--glycerol-3-phosphate 3-phosphatidyltransferase synthesizes phosphatidylglycerophosphate (PGP). Sixth, phosphatidylglycerophosphatase and protein-tyrosine phosphatase dephosphorylates PGP to form phosphatidylglycerol (PG). Last, cardiolipin synthase catalyzes the synthesis of cardiolipin by transferring a phosphatidyl group from a second CDP-diacylglycerol to PG. It requires a divalent metal cation cofactor.

Reactions among these elements
1. Dihydroxyacetone phosphate + NADH => Glycerol 3-phosphate + NAD; catalyst: Glycerol-3-phosphate dehydrogenase [NAD(+)], cytoplasmic (Gpd1)
2. Eicosadienoyl-CoA + Glycerol 3-phosphate => Coenzyme A + LysoPA(20:2(11Z,14Z)/0:0); catalyst: Glycerol-3-phosphate acyltransferase (Gpam)

Proteins
Glycerol-3-phosphate dehydrogenase [NAD(+)], cytoplasmic (Gpd1, P13707); Glycerol-3-phosphate dehydrogenase [NAD(+)], cytoplasmic (Gpd1, Q5DTS5); 1-Acyl-sn-glycerol-3-phosphate acyltransferase epsilon (Agpat5, Q9D1E8); 1-acyl-sn-glycerol-3-phosphate acyltransferase epsilon (Agpat5, Q8CGN6); Phosphatidate cytidylyltransferase 2 (Cds2, Q99L43); Phosphatidate cytidylyltransferase 2 (Cds2, Q6NSU1); CDP-diacylglycerol--glycerol-3-phosphate 3-phosphatidyltransferase, mitochondrial (Pgs1, Q8BHF7); CDP-diacylglycerol--glycerol-3-phosphate 3-phosphatidyltransferase, mitochondrial (Pgs1, Q8R4R7); Phosphatidylglycerophosphatase and protein-tyrosine phosphatase 1 (Ptpmt1, Q66GT5); Phosphatidylglycerophosphatase and protein-tyrosine phosphatase 1 (Ptpmt1, Q9D622); Glycerol-3-phosphate acyltransferase; Cardiolipin synthase

Genes in the diagram
Gpam, Crls1

Metabolites
Coenzyme A; Cytidine monophosphate; Cytidine triphosphate; Dihydroxyacetone phosphate; Eicosadienoyl-CoA; Glycerol 3-phosphate; Hydrogen Ion; LysoPA(20:2(11Z,14Z)/0:0); NAD; NADH; PA(20:2(11Z,14Z)/18:4(6Z,9Z,12Z,15Z)); PG(16:0/16:0); Phosphate; Pyrophosphate; Stearidonoyl-CoA; Water

References
PMID 3027100, PMID 3755721, PMID 3015943, PMID 1721057, PMID 16682971, PMID 16141072